Pathway: Nucleotide metabolism - Serratia rubidaea
KEGG pathway srz01232
Organism: Serratia rubidaea (Prokaryotes > Bacteria > Enterobacteria > Serratia)
Projected from a reference pathway through KEGG orthologs, so not all of it need apply to this organism.
Class: Pathway map

[Deoxyribonucleotide biosynthesis, ADP/GDP/CDP/UDP => dATP/dGTP/dCTP/dUTP (module M00053, complete in this genome)]
Step 1: ADP => dADP. dADP + Thioredoxin disulfide + H2O <=> Thioredoxin + ADP (R02017, EC 1.17.4.1). Catalysed by ribonucleoside-diphosphate reductase alpha chain: AXX16_1612, AXX16_2010; ribonucleoside-diphosphate reductase beta chain: AXX16_1611, AXX16_2009.
Step 2: dADP <=> dATP. ATP + dADP <=> ADP + dATP (R01137, EC 2.7.4.6). Catalysed by nucleoside-diphosphate kinase: AXX16_1694.
Step 3: New starting compound: GDP => dGDP. dGDP + Thioredoxin disulfide + H2O <=> GDP + Thioredoxin (R02019, EC 1.17.4.1). Catalysed by ribonucleoside-diphosphate reductase alpha chain: AXX16_1612, AXX16_2010; ribonucleoside-diphosphate reductase beta chain: AXX16_1611, AXX16_2009.
Step 4: dGDP <=> dGTP. ATP + dGDP <=> ADP + dGTP (R01857, EC 2.7.4.6). Catalysed by nucleoside-diphosphate kinase: AXX16_1694.
Step 5: New starting compound: CDP => dCDP. dCDP + Thioredoxin disulfide + H2O <=> Thioredoxin + CDP (R02024, EC 1.17.4.1). Catalysed by ribonucleoside-diphosphate reductase alpha chain: AXX16_1612, AXX16_2010; ribonucleoside-diphosphate reductase beta chain: AXX16_1611, AXX16_2009.
Step 6: dCDP <=> dCTP. ATP + dCDP <=> ADP + dCTP (R02326, EC 2.7.4.6). Catalysed by nucleoside-diphosphate kinase: AXX16_1694.
Step 7: New starting compound: UDP <=> dUDP. dUDP + Thioredoxin disulfide + H2O <=> Thioredoxin + UDP (R02018, EC 1.17.4.1). Catalysed by ribonucleoside-diphosphate reductase alpha chain: AXX16_1612, AXX16_2010; ribonucleoside-diphosphate reductase beta chain: AXX16_1611, AXX16_2009.
Step 8: dUDP <=> dUTP. ATP + dUDP <=> ADP + dUTP (R02331, EC 2.7.4.6). Catalysed by nucleoside-diphosphate kinase: AXX16_1694.

[Pyrimidine deoxyribonucleotide biosynthesis, UDP => dTTP (module M00938, complete in this genome)]
Step 1: UDP <=> dUDP. Reaction R02018 (AXX16_1612, AXX16_2010, AXX16_1611, AXX16_2009), as in step 7 of module M00053.
Step 2: dUDP <=> dUTP. Reaction R02331 (AXX16_1694), as in step 8 of module M00053.
Step 3: dUTP => dUMP. dUTP + H2O <=> dUMP + Diphosphate (R02100, EC 3.6.1.23). Catalysed by dUTP diphosphatase: AXX16_0622.
Step 4: dUMP => dTMP. dUMP + 5,10-Methylenetetrahydrofolate <=> Dihydrofolate + dTMP (R02101, EC 2.1.1.45). Catalysed by thymidylate synthase: AXX16_1514.
Step 5: dTMP => dTDP. ATP + dTMP <=> ADP + dTDP (R02094, EC 2.7.4.9). Catalysed by dTMP kinase: AXX16_3310.
Step 6: dTDP <=> dTTP. ATP + dTDP <=> ADP + dTTP (R02093, EC 2.7.4.6). Catalysed by nucleoside-diphosphate kinase: AXX16_1694.

[Guanine ribonucleotide biosynthesis, IMP => GDP,GTP (module M00050, complete in this genome)]
Step 1: IMP => Xanthosine 5'-phosphate. IMP + NAD+ + H2O <=> Xanthosine 5'-phosphate + NADH + H+ (R01130, EC 1.1.1.205). Catalysed by IMP dehydrogenase: AXX16_1711.
Step 2: Xanthosine 5'-phosphate => GMP. ATP + Xanthosine 5'-phosphate + Ammonia <=> AMP + Diphosphate + GMP (R01230, EC 6.3.5.2). Catalysed by GMP synthase (glutamine-hydrolysing): AXX16_1102, AXX16_1712. Alternatively: ATP + Xanthosine 5'-phosphate + L-Glutamine + H2O <=> AMP + Diphosphate + GMP + L-Glutamate (R01231, EC 6.3.5.2). Catalysed by GMP synthase (glutamine-hydrolysing): AXX16_1102, AXX16_1712.
Step 3: GMP <=> GDP. ATP + GMP <=> ADP + GDP (R00332, EC 2.7.4.8). Catalysed by guanylate kinase: AXX16_0605.
Step 4: GDP <=> GTP. ATP + GDP <=> ADP + GTP (R00330, EC 2.7.4.6). Catalysed by nucleoside-diphosphate kinase: AXX16_1694.

[Pyrimidine ribonucleotide biosynthesis, UMP => UDP/UTP,CDP/CTP (module M00052, complete in this genome)]
Step 1: UMP <=> UDP. ATP + UMP <=> ADP + UDP (R00158, EC 2.7.4.22). Catalysed by uridylate kinase: AXX16_1548.
Step 2: UDP <=> UTP. ATP + UDP <=> ADP + UTP (R00156, EC 2.7.4.6). Catalysed by nucleoside-diphosphate kinase: AXX16_1694.
Step 3: UTP => CTP. ATP + UTP + Ammonia <=> ADP + Orthophosphate + CTP (R00571, EC 6.3.4.2). Catalysed by CTP synthase: AXX16_4347. Alternatively: ATP + UTP + L-Glutamine + H2O <=> ADP + Orthophosphate + CTP + L-Glutamate (R00573, EC 6.3.4.2). Catalysed by CTP synthase: AXX16_4347.
Step 4: CTP <=> CDP. ATP + CDP <=> ADP + CTP (R00570, EC 2.7.4.6). Catalysed by nucleoside-diphosphate kinase: AXX16_1694.

[Adenine ribonucleotide biosynthesis, IMP => ADP,ATP (module M00049, complete in this genome)]
Step 1: IMP => N6-(1,2-Dicarboxyethyl)-AMP. GTP + IMP + L-Aspartate <=> GDP + Orthophosphate + N6-(1,2-Dicarboxyethyl)-AMP (R01135, EC 6.3.4.4). Catalysed by adenylosuccinate synthase: AXX16_0189.
Step 2: N6-(1,2-Dicarboxyethyl)-AMP => AMP. N6-(1,2-Dicarboxyethyl)-AMP <=> Fumarate + AMP (R01083, EC 4.3.2.2). Catalysed by adenylosuccinate lyase: AXX16_3261.
Step 3: AMP <=> ADP. ATP + AMP <=> 2 ADP (R00127, EC 2.7.4.3). Catalysed by adenylate kinase: AXX16_4039.
Step 4: ADP <=> ATP. ATP + NDP <=> ADP + Nucleoside triphosphate (R00331, EC 2.7.4.6). Catalysed by nucleoside-diphosphate kinase: AXX16_1694.

[Adenine ribonucleotide degradation, AMP => Urate (module M00958, partly present)]
Step 1: AMP => IMP. Reaction R00181. No gene is listed for this step.
Step 2: IMP => Inosine. IMP + H2O <=> Inosine + Orthophosphate (R01126, EC 3.1.3.5, 3.1.3.-). Catalysed by 5'-nucleotidase: AXX16_3953; 5'/3'-nucleotidase: AXX16_0009, AXX16_4313; 5'-nucleotidase / UDP-sugar diphosphatase: AXX16_4031; GMP/IMP 5'-nucleotidase: AXX16_0797.
Step 3: From the substrate of step 1: AMP => Adenosine. AMP + H2O <=> Adenosine + Orthophosphate (R00183, EC 3.1.3.5). Catalysed by 5'-nucleotidase: AXX16_3953; 5'/3'-nucleotidase: AXX16_0009, AXX16_4313; 5'-nucleotidase / UDP-sugar diphosphatase: AXX16_4031.
Step 4: Adenosine => Inosine. Adenosine + H2O <=> Inosine + Ammonia (R01560, EC 3.5.4.4). Catalysed by adenosine deaminase: AXX16_2745; purine-nucleoside/S-methyl-5'-thioadenosine phosphorylase / adenosine deaminase: AXX16_4255.
Step 5: Inosine <=> Hypoxanthine. Inosine + Orthophosphate <=> Hypoxanthine + alpha-D-Ribose 1-phosphate (R01863, EC 2.4.2.1). Catalysed by purine-nucleoside phosphorylase: AXX16_4498; purine-nucleoside/S-methyl-5'-thioadenosine phosphorylase / adenosine deaminase: AXX16_4255; purine/pyrimidine-nucleoside phosphorylase: AXX16_4140.
Step 6: Hypoxanthine => Xanthine. Hypoxanthine + NAD+ + H2O <=> Xanthine + NADH + H+ (R01768, EC 1.17.1.4). Catalysed by xanthine dehydrogenase large subunit: AXX16_2779.
Step 7: Xanthine => Urate. Xanthine + NAD+ + H2O <=> Urate + NADH + H+ (R02103, EC 1.17.1.4). Catalysed by xanthine dehydrogenase large subunit: AXX16_2779.

[Guanine ribonucleotide degradation, GMP => Urate (module M00959, partly present)]
Step 1: GMP => Guanosine. GMP + H2O <=> Guanosine + Orthophosphate (R01227, EC 3.1.3.5, 3.1.3.-). Catalysed by 5'-nucleotidase: AXX16_3953; 5'/3'-nucleotidase: AXX16_0009, AXX16_4313; 5'-nucleotidase / UDP-sugar diphosphatase: AXX16_4031; GMP/IMP 5'-nucleotidase: AXX16_0797.
Step 2: Guanosine <=> Guanine. Guanosine + Orthophosphate <=> Guanine + alpha-D-Ribose 1-phosphate (R02147, EC 2.4.2.1). Catalysed by purine-nucleoside phosphorylase: AXX16_4498; purine-nucleoside/S-methyl-5'-thioadenosine phosphorylase / adenosine deaminase: AXX16_4255; purine/pyrimidine-nucleoside phosphorylase: AXX16_4140.
Step 3: Guanine => Xanthine. Guanine + H2O <=> Xanthine + Ammonia (R01676, EC 3.5.4.3). Catalysed by guanine deaminase: AXX16_2777.
Step 4: Xanthine => Urate. Reaction R02103 (AXX16_2779), as in step 7 of module M00958.

[Further reactions]
  AMP => Adenine. AMP + H2O <=> Adenine + D-Ribose 5-phosphate (R00182, EC 3.2.2.4). Catalysed by AMP nucleosidase: AXX16_2125; pyrimidine/purine-5'-nucleotide nucleosidase: AXX16_1535.
  Adenine <=> AMP. AMP + Diphosphate <=> Adenine + 5-Phospho-alpha-D-ribose 1-diphosphate (R00190, EC 2.4.2.7). Catalysed by adenine phosphoribosyltransferase: AXX16_4044.
  Adenine => Hypoxanthine. Adenine + H2O <=> Hypoxanthine + Ammonia (R01244, EC 3.5.4.2). Catalysed by adenine deaminase: AXX16_4062.
  Hypoxanthine => IMP. IMP + Diphosphate <=> Hypoxanthine + 5-Phospho-alpha-D-ribose 1-diphosphate (R01132, EC 2.4.2.8). Catalysed by hypoxanthine phosphoribosyltransferase: AXX16_1364.
  GMP => IMP. IMP + Ammonia + NADP+ <=> GMP + NADPH + H+ (R01134, EC 1.7.1.7). Catalysed by GMP reductase: AXX16_4374.
  dGTP => Deoxyguanosine. dGTP + H2O <=> Deoxyguanosine + Triphosphate (R01856, EC 3.1.5.1). Catalysed by dGTPase: AXX16_4362.
  dGMP => Deoxyguanosine. dGMP + H2O <=> Deoxyguanosine + Orthophosphate (R01968, EC 3.1.3.5, 3.1.3.89). Catalysed by 5'-nucleotidase: AXX16_3953; 5'/3'-nucleotidase: AXX16_0009, AXX16_4313; 5'-deoxynucleotidase: AXX16_1974; 5'-nucleotidase / UDP-sugar diphosphatase: AXX16_4031.
  Deoxyguanosine <=> Guanine. Deoxyguanosine + Orthophosphate <=> Guanine + 2-Deoxy-D-ribose 1-phosphate (R01969, EC 2.4.2.1). Catalysed by purine-nucleoside phosphorylase: AXX16_4498.
  Guanine => GMP. GMP + Diphosphate <=> Guanine + 5-Phospho-alpha-D-ribose 1-diphosphate (R01229, EC 2.4.2.22, 2.4.2.8). Catalysed by hypoxanthine phosphoribosyltransferase: AXX16_1364; xanthine phosphoribosyltransferase: AXX16_4189.
  dGMP <=> dGDP. ATP + dGMP <=> ADP + dGDP (R02090, EC 2.7.4.8). Catalysed by guanylate kinase: AXX16_0605.
  CMP => Cytosine. CMP + H2O <=> Cytosine + D-Ribose 5-phosphate (R00510, EC 3.2.2.10). Catalysed by pyrimidine/purine-5'-nucleotide nucleosidase: AXX16_1535.
  Cytosine => Uracil. Cytosine + H2O <=> Uracil + Ammonia (R00974, EC 3.5.4.1). Catalysed by cytosine/creatinine deaminase: AXX16_0819.
  Uracil => UMP. UMP + Diphosphate <=> Uracil + 5-Phospho-alpha-D-ribose 1-diphosphate (R00966, EC 2.4.2.9). Catalysed by uracil phosphoribosyltransferase: AXX16_1775.
  UMP => Uridine. UMP + H2O <=> Uridine + Orthophosphate (R00963, EC 3.1.3.5). Catalysed by 5'-nucleotidase: AXX16_3953; 5'/3'-nucleotidase: AXX16_0009, AXX16_4313; 5'-nucleotidase / UDP-sugar diphosphatase: AXX16_4031.
  Uridine => UMP. ATP + Uridine <=> ADP + UMP (R00964, EC 2.7.1.48). Catalysed by uridine kinase: AXX16_3612.
  UMP => Uracil. UMP + H2O <=> Uracil + D-Ribose 5-phosphate (R12955, EC 3.2.2.10). Catalysed by pyrimidine/purine-5'-nucleotide nucleosidase: AXX16_1535.
  Uridine => UMP. GTP + Uridine <=> GDP + UMP (R00968, EC 2.7.1.48). Catalysed by uridine kinase: AXX16_3612.
  Uridine => Uracil. Uridine + H2O <=> Uracil + D-Ribose (R01080, EC 3.2.2.3, 3.2.2.8). Catalysed by pyrimidine-specific ribonucleoside hydrolase: AXX16_3974.
  Uridine <=> Uracil. Uridine + Orthophosphate <=> Uracil + alpha-D-Ribose 1-phosphate (R01876, EC 2.4.2.2, 2.4.2.3). Catalysed by uridine phosphorylase: AXX16_0306, AXX16_4149; purine/pyrimidine-nucleoside phosphorylase: AXX16_4140.
  CMP => Cytidine. CMP + H2O <=> Cytidine + Orthophosphate (R00511, EC 3.1.3.5). Catalysed by 5'-nucleotidase: AXX16_3953; 5'/3'-nucleotidase: AXX16_0009, AXX16_4313; 5'-nucleotidase / UDP-sugar diphosphatase: AXX16_4031.
  Cytidine => CMP. ATP + Cytidine <=> ADP + CMP (R00513, EC 2.7.1.48). Catalysed by uridine kinase: AXX16_3612.
  CMP <=> CDP. ATP + CMP <=> ADP + CDP (R00512, EC 2.7.4.25). Catalysed by CMP/dCMP kinase: AXX16_3483.
  Cytidine => CMP. GTP + Cytidine <=> GDP + CMP (R00517, EC 2.7.1.48). Catalysed by uridine kinase: AXX16_3612.
  Cytidine => Uridine. Cytidine + H2O <=> Uridine + Ammonia (R01878, EC 3.5.4.5). Catalysed by cytidine deaminase: AXX16_3619.
  Cytidine => Cytosine. Cytidine + H2O <=> Cytosine + D-Ribose (R02137, EC 3.2.2.8). Catalysed by pyrimidine-specific ribonucleoside hydrolase: AXX16_3974.
  Cytidine <=> Cytosine. Cytidine + Orthophosphate <=> Cytosine + alpha-D-Ribose 1-phosphate (R02296, EC 2.4.2.2). Catalysed by purine/pyrimidine-nucleoside phosphorylase: AXX16_4140.
  dCTP => dCMP. dCTP + H2O <=> dCMP + Diphosphate (R01668, EC 3.6.1.65). Catalysed by (d)CTP diphosphatase: AXX16_2663.
  dUMP => dUDP. ATP + dUMP <=> ADP + dUDP (R02098, EC 2.7.4.9). Catalysed by dTMP kinase: AXX16_3310.
  dUMP => Deoxyuridine. dUMP + H2O <=> Deoxyuridine + Orthophosphate (R02102, EC 3.1.3.5, 3.1.3.89). Catalysed by 5'-nucleotidase: AXX16_3953; 5'/3'-nucleotidase: AXX16_0009, AXX16_4313; 5'-deoxynucleotidase: AXX16_1974; 5'-nucleotidase / UDP-sugar diphosphatase: AXX16_4031.
  Deoxyuridine => dUMP. ATP + Deoxyuridine <=> ADP + dUMP (R02099, EC 2.7.1.21). Catalysed by thymidine kinase: AXX16_2676.
  dCMP => Deoxycytidine. dCMP + H2O <=> Deoxycytidine + Orthophosphate (R01664, EC 3.1.3.5, 3.1.3.89). Catalysed by 5'-nucleotidase: AXX16_3953; 5'/3'-nucleotidase: AXX16_0009, AXX16_4313; 5'-deoxynucleotidase: AXX16_1974; 5'-nucleotidase / UDP-sugar diphosphatase: AXX16_4031.
  dCMP <=> dCDP. ATP + dCMP <=> ADP + dCDP (R01665, EC 2.7.4.25). Catalysed by CMP/dCMP kinase: AXX16_3483.
  Deoxycytidine => Deoxyuridine. Deoxycytidine + H2O <=> Deoxyuridine + Ammonia (R02485, EC 3.5.4.5). Catalysed by cytidine deaminase: AXX16_3619.
  dCTP => dUTP. dCTP + H2O <=> dUTP + Ammonia (R02325, EC 3.5.4.13). Catalysed by dCTP deaminase: AXX16_3611.
  dTMP => Thymidine. dTMP + H2O <=> Thymidine + Orthophosphate (R01569, EC 3.1.3.5, 3.1.3.89). Catalysed by 5'-nucleotidase: AXX16_3953; 5'/3'-nucleotidase: AXX16_0009, AXX16_4313; 5'-deoxynucleotidase: AXX16_1974; 5'-nucleotidase / UDP-sugar diphosphatase: AXX16_4031.
  Thymidine => dTMP. ATP + Thymidine <=> ADP + dTMP (R01567, EC 2.7.1.21). Catalysed by thymidine kinase: AXX16_2676.
  dTMP => Thymine. dTMP + H2O <=> Thymine + 2-Deoxy-D-ribose 1-phosphate (R12956, EC 3.2.2.10). Catalysed by pyrimidine/purine-5'-nucleotide nucleosidase: AXX16_1535.
  Thymidine <=> Thymine. Thymidine + Orthophosphate <=> Thymine + 2-Deoxy-D-ribose 1-phosphate (R01570, EC 2.4.2.2, 2.4.2.4). Catalysed by thymidine phosphorylase: AXX16_4500; purine/pyrimidine-nucleoside phosphorylase: AXX16_4140.
  dTTP => dTMP. dTTP + H2O <=> dTMP + Diphosphate (R11323, EC 3.6.1.9, 3.6.1.-). Catalysed by nucleoside triphosphate diphosphatase: AXX16_4348; nucleoside triphosphate pyrophosphatase: AXX16_1010.
  Inosine <=> IMP. ATP + Inosine <=> ADP + IMP (R01131, EC 2.7.1.73). Catalysed by inosine kinase: AXX16_4034.
  Adenosine <=> Adenine. Adenosine + Orthophosphate <=> Adenine + alpha-D-Ribose 1-phosphate (R01561, EC 2.4.2.1). Catalysed by purine-nucleoside phosphorylase: AXX16_4498; purine-nucleoside/S-methyl-5'-thioadenosine phosphorylase / adenosine deaminase: AXX16_4255; purine/pyrimidine-nucleoside phosphorylase: AXX16_4140.
  Xanthine => Xanthosine 5'-phosphate. Xanthosine 5'-phosphate + Diphosphate <=> Xanthine + 5-Phospho-alpha-D-ribose 1-diphosphate (R02142, EC 2.4.2.22, 2.4.2.8). Catalysed by hypoxanthine phosphoribosyltransferase: AXX16_1364; xanthine phosphoribosyltransferase: AXX16_4189.
  Xanthosine 5'-phosphate => Xanthosine. Xanthosine 5'-phosphate + H2O <=> Xanthosine + Orthophosphate (R02719, EC 3.1.3.5). Catalysed by 5'-nucleotidase: AXX16_3953; 5'/3'-nucleotidase: AXX16_0009, AXX16_4313; 5'-nucleotidase / UDP-sugar diphosphatase: AXX16_4031.
  Xanthosine <=> Xanthine. Xanthosine + Orthophosphate <=> Xanthine + alpha-D-Ribose 1-phosphate (R02297, EC 2.4.2.1). Catalysed by purine-nucleoside phosphorylase: AXX16_4498; purine/pyrimidine-nucleoside phosphorylase: AXX16_4140.
  ATP => AMP. ATP + H2O <=> AMP + Diphosphate (R00087, EC 3.6.1.9). Catalysed by nucleoside triphosphate diphosphatase: AXX16_4348.
  ATP => dATP. ATP + Formate <=> dATP + CO2 + H2O (R11634, EC 1.1.98.6). Catalysed by ribonucleoside-triphosphate reductase (formate): AXX16_0095.
  GTP => GMP. GTP + H2O <=> GMP + Diphosphate (R00426, EC 3.6.1.9). Catalysed by nucleoside triphosphate diphosphatase: AXX16_4348.
  GTP => dGTP. GTP + Formate <=> dGTP + CO2 + H2O (R11633, EC 1.1.98.6). Catalysed by ribonucleoside-triphosphate reductase (formate): AXX16_0095.
  UTP => UMP. UTP + H2O <=> UMP + Diphosphate (R00662, EC 3.6.1.9, 3.6.1.-). Catalysed by nucleoside triphosphate diphosphatase: AXX16_4348; nucleoside triphosphate pyrophosphatase: AXX16_1010; UTP pyrophosphatase: AXX16_1104.
  UTP => dUTP. UTP + Formate <=> dUTP + CO2 + H2O (R11635, EC 1.1.98.6). Catalysed by ribonucleoside-triphosphate reductase (formate): AXX16_0095.
  CTP => CMP. CTP + H2O <=> CMP + Diphosphate (R00515, EC 3.6.1.65, 3.6.1.9, 3.6.1.-). Catalysed by nucleoside triphosphate diphosphatase: AXX16_4348; nucleoside triphosphate pyrophosphatase: AXX16_1010; (d)CTP diphosphatase: AXX16_2663.
  CTP => dCTP. CTP + Formate <=> dCTP + CO2 + H2O (R11636, EC 1.1.98.6). Catalysed by ribonucleoside-triphosphate reductase (formate): AXX16_0095.
  Guanosine <=> GMP. ATP + Guanosine <=> ADP + GMP (R01228, EC 2.7.1.73). Catalysed by inosine kinase: AXX16_4034.
  XTP => Xanthosine 5'-phosphate. XTP + H2O <=> Xanthosine 5'-phosphate + Diphosphate (R02720, EC 3.6.1.66). Catalysed by XTP/dITP diphosphohydrolase: AXX16_1314.
  dIDP <=> dITP. ATP + dIDP <=> ADP + dITP (R03530, EC 2.7.4.6). Catalysed by nucleoside-diphosphate kinase: AXX16_1694.
  dITP => 2'-Deoxyinosine 5'-phosphate. dITP + H2O <=> 2'-Deoxyinosine 5'-phosphate + Diphosphate (R03531, EC 3.6.1.66). Catalysed by XTP/dITP diphosphohydrolase: AXX16_1314.
  2'-Deoxyinosine 5'-phosphate => Deoxyinosine. 2'-Deoxyinosine 5'-phosphate + H2O <=> Deoxyinosine + Orthophosphate (R12958, EC 3.1.3.5, 3.1.3.89). Catalysed by 5'-nucleotidase: AXX16_3953; 5'/3'-nucleotidase: AXX16_0009, AXX16_4313; 5'-deoxynucleotidase: AXX16_1974; 5'-nucleotidase / UDP-sugar diphosphatase: AXX16_4031.
  Deoxyinosine <=> Hypoxanthine. Deoxyinosine + Orthophosphate <=> Hypoxanthine + 2-Deoxy-D-ribose 1-phosphate (R02748, EC 2.4.2.1). Catalysed by purine-nucleoside phosphorylase: AXX16_4498.
  XTP => XDP. XTP + H2O <=> XDP + Orthophosphate (R12589, EC 3.6.1.73). Catalysed by inosine/xanthosine triphosphatase: AXX16_4486.
  ITP => IDP. ITP + H2O <=> IDP + Orthophosphate (R00719, EC 3.6.1.73). Catalysed by inosine/xanthosine triphosphatase: AXX16_4486.
  IDP <=> ITP. ATP + IDP <=> ADP + ITP (R00722, EC 2.7.4.6). Catalysed by nucleoside-diphosphate kinase: AXX16_1694.
  dAMP <=> dADP. ATP + dAMP <=> ADP + dADP (R01547, EC 2.7.4.3). Catalysed by adenylate kinase: AXX16_4039.
  dAMP => Deoxyadenosine. dAMP + H2O <=> Deoxyadenosine + Orthophosphate (R02088, EC 3.1.3.5, 3.1.3.89). Catalysed by 5'-nucleotidase: AXX16_3953; 5'/3'-nucleotidase: AXX16_0009, AXX16_4313; 5'-deoxynucleotidase: AXX16_1974; 5'-nucleotidase / UDP-sugar diphosphatase: AXX16_4031.
  Deoxyadenosine => Deoxyinosine. Deoxyadenosine + H2O <=> Deoxyinosine + Ammonia (R02556, EC 3.5.4.4). Catalysed by adenosine deaminase: AXX16_2745.
  Deoxyadenosine <=> Adenine. Deoxyadenosine + Orthophosphate <=> Adenine + 2-Deoxy-D-ribose 1-phosphate (R02557, EC 2.4.2.1). Catalysed by purine-nucleoside phosphorylase: AXX16_4498.

[Modules complete in this genome]
  Adenine ribonucleotide biosynthesis, IMP => ADP,ATP (M00049)
  Guanine ribonucleotide biosynthesis, IMP => GDP,GTP (M00050)
  Pyrimidine ribonucleotide biosynthesis, UMP => UDP/UTP,CDP/CTP (M00052)
  Deoxyribonucleotide biosynthesis, ADP/GDP/CDP/UDP => dATP/dGTP/dCTP/dUTP (M00053)
  Pyrimidine deoxyribonucleotide biosynthesis, UDP => dTTP (M00938)
